A KEGG organism pathway
Organism: Sulfurovum sp. NBC37-1 (Prokaryotes > Bacteria > Campylobacterota > Sulfurovum)
Genes are placed on KEGG's reference pathway by orthology. The organism may not use every step.

## Reaction sequence 1
Step 1: D-Fructose 6-phosphate => D-Glucosamine 6-phosphate. L-Glutamine + D-Fructose 6-phosphate <=> L-Glutamate + D-Glucosamine 6-phosphate (R00768, EC 2.6.1.16). Catalysed by glutamine---fructose-6-phosphate transaminase (isomerizing): glmS (SUN_0536).
Step 2: D-Glucosamine 6-phosphate => alpha-D-Glucosamine 1-phosphate. alpha-D-Glucosamine 1-phosphate <=> D-Glucosamine 6-phosphate (R02060, EC 5.4.2.10). Catalysed by phosphoglucosamine mutase: glmM (SUN_0065).
Step 3: alpha-D-Glucosamine 1-phosphate => N-Acetyl-alpha-D-glucosamine 1-phosphate. Acetyl-CoA + alpha-D-Glucosamine 1-phosphate <=> CoA + N-Acetyl-alpha-D-glucosamine 1-phosphate (R05332, EC 2.3.1.157). Catalysed by bifunctional UDP-N-acetylglucosamine pyrophosphorylase / glucosamine-1-phosphate N-acetyltransferase: glmU (SUN_1836).
Step 4: N-Acetyl-alpha-D-glucosamine 1-phosphate => UDP-N-acetyl-alpha-D-glucosamine. UTP + N-Acetyl-alpha-D-glucosamine 1-phosphate <=> Diphosphate + UDP-N-acetyl-alpha-D-glucosamine (R00416, EC 2.7.7.23). Catalysed by bifunctional UDP-N-acetylglucosamine pyrophosphorylase / glucosamine-1-phosphate N-acetyltransferase: glmU.
Step 5: UDP-N-acetyl-alpha-D-glucosamine => UDP-N-acetyl-3-(1-carboxyvinyl)-D-glucosamine. Phosphoenolpyruvate + UDP-N-acetyl-alpha-D-glucosamine <=> UDP-N-acetyl-3-(1-carboxyvinyl)-D-glucosamine + Orthophosphate (R00660, EC 2.5.1.7). Catalysed by UDP-N-acetylglucosamine 1-carboxyvinyltransferase: murA (SUN_1190).
Step 6: UDP-N-acetyl-3-(1-carboxyvinyl)-D-glucosamine => UDP-N-acetylmuramate. UDP-N-acetylmuramate + NAD+ <=> UDP-N-acetyl-3-(1-carboxyvinyl)-D-glucosamine + NADH + H+ (R03191, EC 1.3.1.98). Catalysed by UDP-N-acetylmuramate dehydrogenase: SUN_0080. Alternatively: UDP-N-acetylmuramate + NADP+ <=> UDP-N-acetyl-3-(1-carboxyvinyl)-D-glucosamine + NADPH + H+ (R03192, EC 1.3.1.98). Catalysed by UDP-N-acetylmuramate dehydrogenase: SUN_0080.

## Reaction sequence 2
Step 1: D-Ribulose 5-phosphate => D-Arabinose 5-phosphate. D-Arabinose 5-phosphate <=> D-Ribulose 5-phosphate (R01530, EC 5.3.1.13). Catalysed by arabinose-5-phosphate isomerase: SUN_2364.
Step 2: D-Arabinose 5-phosphate => 3-Deoxy-D-manno-octulosonate 8-phosphate. 3-Deoxy-D-manno-octulosonate 8-phosphate + Orthophosphate <=> Phosphoenolpyruvate + D-Arabinose 5-phosphate + H2O (R03254, EC 2.5.1.55). Catalysed by 2-dehydro-3-deoxyphosphooctonate aldolase (KDO 8-P synthase): kdsA (SUN_1920).
Step 3: 3-Deoxy-D-manno-octulosonate 8-phosphate => 3-Deoxy-D-manno-octulosonate. 3-Deoxy-D-manno-octulosonate 8-phosphate + H2O <=> 3-Deoxy-D-manno-octulosonate + Orthophosphate (R03350, EC 3.1.3.45). Catalysed by 3-deoxy-D-manno-octulosonate 8-phosphate phosphatase (KDO 8-P phosphatase): SUN_1226.
Step 4: 3-Deoxy-D-manno-octulosonate => CMP-3-deoxy-D-manno-octulosonate. CTP + 3-Deoxy-D-manno-octulosonate <=> Diphosphate + CMP-3-deoxy-D-manno-octulosonate (R03351, EC 2.7.7.38). Catalysed by 3-deoxy-manno-octulosonate cytidylyltransferase (CMP-KDO synthetase): kdsB (SUN_1670).

## Reaction sequence 3
Step 1: D-Glucose 1-phosphate => dTDP-glucose. dTTP + D-Glucose 1-phosphate <=> Diphosphate + dTDP-glucose (R02328, EC 2.7.7.24). Catalysed by glucose-1-phosphate thymidylyltransferase: SUN_1554.
Step 2: dTDP-glucose => dTDP-4-oxo-6-deoxy-D-glucose. dTDP-glucose <=> dTDP-4-oxo-6-deoxy-D-glucose + H2O (R06513, EC 4.2.1.46). Catalysed by dTDP-glucose 4,6-dehydratase: SUN_1552, SUN_1714.
Step 3: dTDP-4-oxo-6-deoxy-D-glucose <=> dTDP-4-dehydro-beta-L-rhamnose (R06514, EC 5.1.3.13). Catalysed by dTDP-4-dehydrorhamnose 3,5-epimerase: rfbC (SUN_1716).
Step 4: dTDP-4-dehydro-beta-L-rhamnose => dTDP-L-rhamnose. dTDP-L-rhamnose + NADP+ <=> dTDP-4-dehydro-beta-L-rhamnose + NADPH + H+ (R02777, EC 1.1.1.133). Catalysed by dTDP-4-dehydrorhamnose reductase: rfbD (SUN_1715).

## Reaction sequence 4
Step 1: GDP-mannose => GDP-4-dehydro-6-deoxy-D-mannose. GDP-mannose <=> GDP-4-dehydro-6-deoxy-D-mannose + H2O (R00888, EC 4.2.1.47). Catalysed by GDPmannose 4,6-dehydratase: gmd (SUN_0342).
Step 2: GDP-4-dehydro-6-deoxy-D-mannose => GDP-6-deoxy-D-talose. GDP-6-deoxy-D-talose + NAD+ <=> GDP-4-dehydro-6-deoxy-D-mannose + NADH + H+ (R03396, EC 1.1.1.135). Catalysed by GDP-6-deoxy-D-talose 4-dehydrogenase: SUN_0343. Alternatively: GDP-6-deoxy-D-talose + NADP+ <=> GDP-4-dehydro-6-deoxy-D-mannose + NADPH + H+ (R03398, EC 1.1.1.135). Catalysed by GDP-6-deoxy-D-talose 4-dehydrogenase: SUN_0343.

## Reaction sequence 5 (genes listed for only part of it)
Step 1: D-Glucose 1-phosphate => CDP-glucose. CTP + D-Glucose 1-phosphate <=> Diphosphate + CDP-glucose (R00956, EC 2.7.7.33). Catalysed by glucose-1-phosphate cytidylyltransferase: SUN_2137.
Step 2: CDP-glucose => CDP-4-dehydro-6-deoxy-D-glucose. CDP-glucose <=> CDP-4-dehydro-6-deoxy-D-glucose + H2O (R02426, EC 4.2.1.45). Catalysed by CDP-glucose 4,6-dehydratase: SUN_2138.
Step 3: CDP-4-dehydro-6-deoxy-D-glucose => CDP-4-dehydro-3,6-dideoxy-D-glucose. CDP-4-dehydro-3,6-dideoxy-D-glucose + NAD+ + H2O <=> CDP-4-dehydro-6-deoxy-D-glucose + NADH + H+ (R03391, EC 1.17.1.1). Catalysed by CDP-4-dehydro-6-deoxyglucose reductase, E1: SUN_2144. Alternatively: CDP-4-dehydro-3,6-dideoxy-D-glucose + NADP+ + H2O <=> CDP-4-dehydro-6-deoxy-D-glucose + NADPH + H+ (R03392, EC 1.17.1.1). Catalysed by CDP-4-dehydro-6-deoxyglucose reductase, E1: SUN_2144.
Step 4: CDP-4-dehydro-3,6-dideoxy-D-glucose => CDP-abequose. Reaction R08711. No gene is listed for this step.

## Reaction sequence 6 (genes listed for only part of it)
Step 1: UDP-N-acetyl-alpha-D-glucosamine => UDP-N-acetyl-2-amino-2-deoxy-D-glucuronate. UDP-N-acetyl-alpha-D-glucosamine + 2 NAD+ + H2O <=> UDP-N-acetyl-2-amino-2-deoxy-D-glucuronate + 2 NADH + 2 H+ (R00421, EC 1.1.1.136). Catalysed by UDP-N-acetyl-D-glucosamine/UDP-N-acetyl-D-galactosamine dehydrogenase: SUN_1555.
Step 2: UDP-N-acetyl-2-amino-2-deoxy-D-glucuronate => UDP-2-acetamido-2-deoxy-alpha-D-ribo-hex-3-uluronate. UDP-N-acetyl-2-amino-2-deoxy-D-glucuronate + NAD+ <=> UDP-2-acetamido-2-deoxy-alpha-D-ribo-hex-3-uluronate + NADH + H+ (R10140, EC 1.1.1.335). Catalysed by UDP-N-acetyl-2-amino-2-deoxyglucuronate dehydrogenase: SUN_0093.
Step 3: UDP-2-acetamido-2-deoxy-alpha-D-ribo-hex-3-uluronate => UDP-2-acetamido-3-amino-2,3-dideoxy-alpha-D-glucuronate. UDP-2-acetamido-2-deoxy-alpha-D-ribo-hex-3-uluronate + L-Glutamate <=> UDP-2-acetamido-3-amino-2,3-dideoxy-alpha-D-glucuronate + 2-Oxoglutarate (R10141, EC 2.6.1.98). Catalysed by UDP-2-acetamido-2-deoxy-ribo-hexuluronate aminotransferase: SUN_0095.
Step 4: UDP-2-acetamido-3-amino-2,3-dideoxy-alpha-D-glucuronate => UDP-2,3-diacetamido-2,3-dideoxy-alpha-D-glucuronate. Acetyl-CoA + UDP-2-acetamido-3-amino-2,3-dideoxy-alpha-D-glucuronate <=> CoA + UDP-2,3-diacetamido-2,3-dideoxy-alpha-D-glucuronate (R10100, EC 2.3.1.201). Catalysed by UDP-2-acetamido-3-amino-2,3-dideoxy-glucuronate N-acetyltransferase: SUN_0094.
Step 5: UDP-2,3-diacetamido-2,3-dideoxy-alpha-D-glucuronate => UDP-2,3-diacetamido-2,3-dideoxy-alpha-D-mannuronate. Reaction R09600. No gene is listed for this step.

## Reaction sequence 7 (genes listed for only part of it)
Step 1: D-Fructose 6-phosphate <=> D-Mannose 6-phosphate. Reaction R00772. No gene is listed for this step.
Step 2: D-Mannose 6-phosphate <=> D-Mannose 1-phosphate (R01818, EC 5.4.2.8). Catalysed by phosphomannomutase / phosphoglucomutase: cpsG (SUN_1934); mannose-1-phosphate guanylyltransferase / phosphomannomutase: SUN_1275.
Step 3: D-Mannose 1-phosphate => GDP-mannose. GTP + D-Mannose 1-phosphate <=> Diphosphate + GDP-mannose (R00885, EC 2.7.7.13). Catalysed by mannose-1-phosphate guanylyltransferase: SUN_0324; mannose-1-phosphate guanylyltransferase / phosphomannomutase: SUN_1275.
Step 4: GDP-mannose => GDP-4-dehydro-6-deoxy-D-mannose. Reaction R00888 (gmd), as in step 1 of reaction sequence 4.
Step 5: GDP-4-dehydro-6-deoxy-D-mannose => GDP-4-amino-4,6-dideoxy-alpha-D-mannose. Reaction R10460. No gene is listed for this step.

## Reaction sequence 8 (genes listed for only part of it)
Step 1: 1,6-Anhydro-N-acetyl-beta-muramate => N-Acetylmuramic acid 6-phosphate. ATP + 1,6-Anhydro-N-acetyl-beta-muramate + H2O <=> ADP + N-Acetylmuramic acid 6-phosphate (R12755, EC 2.7.1.170). Catalysed by anhydro-N-acetylmuramic acid kinase: SUN_1241.
Step 2: N-Acetylmuramic acid 6-phosphate => N-Acetylmuramate. Reaction R11785. No gene is listed for this step.
Step 3: N-Acetylmuramate => N-Acetylmuramic acid alpha-1-phosphate. N-Acetylmuramate + ATP <=> N-Acetylmuramic acid alpha-1-phosphate + ADP (R11024, EC 2.7.1.221). Catalysed by N-acetylmuramate 1-kinase: SUN_1240.
Step 4: N-Acetylmuramic acid alpha-1-phosphate => UDP-N-acetylmuramate. N-Acetylmuramic acid alpha-1-phosphate + UTP <=> UDP-N-acetylmuramate + Diphosphate (R11025, EC 2.7.7.99). Catalysed by N-acetyl-alpha-D-muramate 1-phosphate uridylyltransferase: SUN_1239.

## Reaction sequence 9 (genes listed for only part of it)
Step 1: alpha-D-Glucose => alpha-D-Glucose 6-phosphate. Reaction R01786 or R02189. No gene is listed for this step.
Step 2: alpha-D-Glucose 6-phosphate => D-Glucose 1-phosphate. D-Glucose 1-phosphate <=> alpha-D-Glucose 6-phosphate (R00959, EC 5.4.2.2). Catalysed by phosphoglucomutase: pgm (SUN_1277); phosphomannomutase / phosphoglucomutase: cpsG.
Step 3: D-Glucose 1-phosphate => UDP-glucose. UTP + D-Glucose 1-phosphate <=> Diphosphate + UDP-glucose (R00289, EC 2.7.7.9). Catalysed by UTP--glucose-1-phosphate uridylyltransferase: galU (SUN_1936).

## Reaction sequence 10 (genes listed for only part of it)
Step 1: UDP-N-acetyl-alpha-D-glucosamine => UDP-2-acetamido-4-dehydro-2,6-dideoxyglucose. UDP-N-acetyl-alpha-D-glucosamine <=> UDP-2-acetamido-4-dehydro-2,6-dideoxyglucose + H2O (R10266, EC 4.2.1.135). Catalysed by UDP-N-acetylglucosamine 4,6-dehydratase: SUN_0106.
Step 2: UDP-2-acetamido-4-dehydro-2,6-dideoxyglucose => UDP-2-acetamido-4-amino-2,4,6-trideoxy-alpha-D-glucose. UDP-2-acetamido-4-amino-2,4,6-trideoxy-alpha-D-glucose + 2-Oxoglutarate <=> UDP-2-acetamido-4-dehydro-2,6-dideoxyglucose + L-Glutamate (R04529, EC 2.6.1.34). Catalysed by UDP-N-acetylbacillosamine transaminase: SUN_0105.
Step 3: UDP-2-acetamido-4-amino-2,4,6-trideoxy-alpha-D-glucose => UDP-N,N'-diacetylbacillosamine. Reaction R10099. No gene is listed for this step.

## Further reactions
D-glycero-beta-D-manno-Heptose 1,7-bisphosphate => D-glycero-beta-D-manno-Heptose 1-phosphate. D-glycero-beta-D-manno-Heptose 1,7-bisphosphate + H2O <=> D-glycero-beta-D-manno-Heptose 1-phosphate + Orthophosphate (R05647, EC 3.1.3.82). Catalysed by D-glycero-D-manno-heptose 1,7-bisphosphate phosphatase: SUN_1940.
D-glycero-alpha-D-manno-Heptose 1,7-bisphosphate => D-glycero-alpha-D-manno-Heptose 1-phosphate. D-glycero-alpha-D-manno-Heptose 1,7-bisphosphate + H2O <=> D-glycero-alpha-D-manno-Heptose 1-phosphate + Orthophosphate (R09771, EC 3.1.3.83). Catalysed by D-glycero-D-manno-heptose 1,7-bisphosphate phosphatase: SUN_1940.
UDP-N-acetyl-D-galactosamine => UDP-N-acetyl-D-galactosaminuronic acid. UDP-N-acetyl-D-galactosamine + 2 NAD+ + H2O <=> UDP-N-acetyl-D-galactosaminuronic acid + 2 NADH + 2 H+ (R06894, EC 1.1.1.-). Catalysed by UDP-N-acetyl-D-glucosamine/UDP-N-acetyl-D-galactosamine dehydrogenase: SUN_1555.
dTDP-4-oxo-6-deoxy-D-glucose => dTDP-4-amino-4,6-dideoxy-D-galactose. dTDP-4-amino-4,6-dideoxy-D-galactose + 2-Oxoglutarate <=> dTDP-4-oxo-6-deoxy-D-glucose + L-Glutamate (R04438, EC 2.6.1.59). Catalysed by dTDP-4-amino-4,6-dideoxygalactose transaminase: SUN_1549.
alpha-D-Galactose 1-phosphate => UDP-alpha-D-galactose. UDP-glucose + alpha-D-Galactose 1-phosphate <=> D-Glucose 1-phosphate + UDP-alpha-D-galactose (R00955, EC 2.7.7.12). Catalysed by UDPglucose--hexose-1-phosphate uridylyltransferase: galT (SUN_1272).
UDP-glucose <=> UDP-alpha-D-galactose (R00291, EC 5.1.3.2). Catalysed by UDP-glucose 4-epimerase: galE (SUN_1933), SUN_2143.
alpha-D-Glucose 6-phosphate <=> D-Fructose 6-phosphate (R13199, EC 5.3.1.9). Catalysed by glucose-6-phosphate isomerase: SUN_1276, SUN_1935.
N-Acetyl-D-glucosamine => N-Acetyl-alpha-D-glucosamine 1-phosphate. N-Acetyl-D-glucosamine + ATP <=> N-Acetyl-alpha-D-glucosamine 1-phosphate + ADP (R08968, EC 2.7.1.162, 2.7.1.-). Catalysed by N-acetylmuramate 1-kinase: SUN_1240.

The pathway described above: Biosynthesis of nucleotide sugars - Sulfurovum sp. NBC37-1
KEGG pathway sun01250
Class: Pathway map

## Modules complete in this genome
CMP-KDO biosynthesis, ribulose-5P => CMP-KDO (M00063)
dTDP-L-Rha biosynthesis, Glc-1P => dTDP-L-Rha (M00793)
UDP-GlcNAc biosynthesis, prokaryotes, Fru-6P => UDP-GlcNAc (M00909)
UDP-MurNAc biosynthesis, Fru-6P => UDP-MurNAc (M00995)
GDP-6-deoxy-Tal biosynthesis, GDP-Man => GDP-6-deoxy-Tal (M01019)
